# Cardiolipin Biosynthesis CL(8:0/8:0/a-13:0/16:0) (SMP0288629)

Organism: Homo sapiens
Category: Metabolite Pathway / Metabolic

## Description
Cardiolipin (CL) is an important component of the inner mitochondrial membrane where it constitutes about 20% of the total lipid composition. It is essential for the optimal function of numerous enzymes that are involved in mitochondrial energy metabolism (Wikipedia). Cardiolipin biosynthesis occurs mainly in the mitochondria, but there also exists an alternative synthesis route for CDP-diacylglycerol that takes place in the endoplasmic reticulum. This second route may supplement this pathway. All membrane-localized enzymes are coloured dark green in the image. First, dihydroxyacetone phosphate (or glycerone phosphate) from glycolysis is used by the cytosolic enzyme glycerol-3-phosphate dehydrogenase [NAD(+)] to synthesize sn-glycerol 3-phosphate. Second, the mitochondrial outer membrane enzyme glycerol-3-phosphate acyltransferase esterifies an acyl-group to the sn-1 position of sn-glycerol 3-phosphate to form 1-acyl-sn-glycerol 3-phosphate (lysophosphatidic acid or LPA). Third, the enzyme 1-acyl-sn-glycerol-3-phosphate acyltransferase converts LPA into phosphatidic acid (PA or 1,2-diacyl-sn-glycerol 3-phosphate) by esterifying an acyl-group to the sn-2 position of the glycerol backbone. PA is then transferred to the inner mitochondrial membrane to continue cardiolipin synthesis. Fourth, magnesium-dependent phosphatidate cytidylyltransferase catalyzes the conversion of PA into CDP-diacylglycerol. Fifth, CDP-diacylglycerol--glycerol-3-phosphate 3-phosphatidyltransferase synthesizes phosphatidylglycerophosphate (PGP). Sixth, phosphatidylglycerophosphatase and protein-tyrosine phosphatase dephosphorylates PGP to form phosphatidylglycerol (PG). Last, cardiolipin synthase catalyzes the synthesis of cardiolipin by transferring a phosphatidyl group from a second CDP-diacylglycerol to PG. It requires a divalent metal cation cofactor.

## Reactions among these elements
1. Dihydroxyacetone phosphate + NADH => Glycerol 3-phosphate + NAD; enzyme: Glycerol-3-phosphate dehydrogenase [NAD(+)], cytoplasmic (GPD1)
2. Octanoyl-CoA + Glycerol 3-phosphate => Coenzyme A + LysoPA(8:0/0:0); enzyme: Glycerol-3-phosphate acyltransferase (GPAM)
3. LysoPA(8:0/0:0) + Octanoyl-CoA => Coenzyme A + PA(8:0/8:0); enzyme: 1-Acyl-sn-glycerol-3-phosphate acyltransferase epsilon

## Proteins
Glycerol-3-phosphate dehydrogenase [NAD(+)], cytoplasmic (GPD1, P21695); 1-Acyl-sn-glycerol-3-phosphate acyltransferase epsilon (AGPAT5, Q9NUQ2); Phosphatidate cytidylyltransferase 2 (CDS2, O95674); CDP-diacylglycerol--glycerol-3-phosphate 3-phosphatidyltransferase, mitochondrial (PGS1, Q32NB8); Phosphatidylglycerophosphatase and protein-tyrosine phosphatase 1 (PTPMT1, Q8WUK0); Cardiolipin synthase (CRLS1, Q9UJA2); Glycerol-3-phosphate acyltransferase

## Genes in the diagram
GPAM

## Metabolites
Coenzyme A; Cytidine monophosphate; Cytidine triphosphate; Dihydroxyacetone phosphate; Glycerol 3-phosphate; Hydrogen Ion; LysoPA(8:0/0:0); NAD; NADH; Octanoyl-CoA; PA(8:0/8:0); PG(16:0/16:0); Phosphate; Pyrophosphate; Water

## References
PMID 16678169, PMID 21173190, PMID 22409430, PMID 18238778, PMID 24549054, PMID 7772607, PMID 14702039, PMID 17974005